Pathway: O-Antigen nucleotide sugar biosynthesis - Marinobacter sp. LQ44
KEGG pathway mlq00541
Organism: Marinobacter sp. LQ44 (Prokaryotes > Bacteria > other Gammaproteobacteria > Marinobacter)
Projected from a reference pathway through KEGG orthologs, so not all of it need apply to this organism.
Class: Metabolism > Glycan biosynthesis and metabolism

CMP-KDO biosynthesis, ribulose-5P => CMP-KDO (module M00063, complete in this genome):
Step 1: D-Ribulose 5-phosphate <=> D-Arabinose 5-phosphate. D-Arabinose 5-phosphate <=> D-Ribulose 5-phosphate (R01530, EC 5.3.1.13). Catalysed by arabinose-5-phosphate isomerase: ASQ50_04840.
Step 2: D-Arabinose 5-phosphate => 3-Deoxy-D-manno-octulosonate 8-phosphate. 3-Deoxy-D-manno-octulosonate 8-phosphate + Orthophosphate <=> Phosphoenolpyruvate + D-Arabinose 5-phosphate + H2O (R03254, EC 2.5.1.55). Catalysed by 2-dehydro-3-deoxyphosphooctonate aldolase (KDO 8-P synthase): ASQ50_03485.
Step 3: 3-Deoxy-D-manno-octulosonate 8-phosphate => 3-Deoxy-D-manno-octulosonate. 3-Deoxy-D-manno-octulosonate 8-phosphate + H2O <=> 3-Deoxy-D-manno-octulosonate + Orthophosphate (R03350, EC 3.1.3.45). Catalysed by 3-deoxy-D-manno-octulosonate 8-phosphate phosphatase (KDO 8-P phosphatase): ASQ50_04845.
Step 4: 3-Deoxy-D-manno-octulosonate => CMP-3-deoxy-D-manno-octulosonate. CTP + 3-Deoxy-D-manno-octulosonate <=> Diphosphate + CMP-3-deoxy-D-manno-octulosonate (R03351, EC 2.7.7.38). Catalysed by 3-deoxy-manno-octulosonate cytidylyltransferase (CMP-KDO synthetase): ASQ50_04350, ASQ50_20150.

UDP-L-FucNAc biosynthesis, UDP-GlcNAc => UDP-L-FucNAc (module M00923, complete in this genome):
Step 1: UDP-N-acetyl-alpha-D-glucosamine => UDP-2-acetamido-2,6-dideoxy-beta-L-arabino-hexos-4-ulose. UDP-N-acetyl-alpha-D-glucosamine <=> UDP-2-acetamido-2,6-dideoxy-beta-L-arabino-hexos-4-ulose + H2O (R09697, EC 4.2.1.115). Catalysed by UDP-N-acetylglucosamine 4,6-dehydratase: ASQ50_04335; UDP-N-acetylglucosamine 4,6-dehydratase: ASQ50_04400.
Step 2: UDP-2-acetamido-2,6-dideoxy-beta-L-arabino-hexos-4-ulose <=> UDP-2-acetamido-2,6-dideoxy-beta-L-lyxo-4-hexulose (R12553, EC 1.1.1.367). Catalysed by UDP-2-acetamido-2,6-beta-L-arabino-hexul-4-ose reductase: ASQ50_04330.
Step 3: UDP-2-acetamido-2,6-dideoxy-beta-L-lyxo-4-hexulose => UDP-2-acetamido-2,6-dideoxy-beta-L-talose. UDP-2-acetamido-2,6-dideoxy-beta-L-lyxo-4-hexulose + NADPH + H+ <=> UDP-2-acetamido-2,6-dideoxy-beta-L-talose + NADP+ (R12552, EC 1.1.1.367). Catalysed by UDP-2-acetamido-2,6-beta-L-arabino-hexul-4-ose reductase: ASQ50_04330.
Step 4: UDP-2-acetamido-2,6-dideoxy-beta-L-talose <=> UDP-N-acetyl-beta-L-fucosamine (R10676, EC 5.1.3.28). Catalysed by UDP-N-acetyl-L-fucosamine synthase: ASQ50_04325.

UDP-QuiNAc biosynthesis, UDP-GlcNAc => UDP-QuiNAc (module M01009, complete in this genome):
Step 1: UDP-N-acetyl-alpha-D-glucosamine => UDP-2-acetamido-4-dehydro-2,6-dideoxyglucose. UDP-N-acetyl-alpha-D-glucosamine <=> UDP-2-acetamido-4-dehydro-2,6-dideoxyglucose + H2O (R10266, EC 4.2.1.135). Catalysed by UDP-N-acetylglucosamine 4,6-dehydratase: ASQ50_04305; UDP-N-acetylglucosamine 4,6-dehydratase: ASQ50_04400.
Step 2: UDP-2-acetamido-4-dehydro-2,6-dideoxyglucose => UDP-2-acetamido-2,6-dideoxy-alpha-D-glucose. UDP-2-acetamido-4-dehydro-2,6-dideoxyglucose + NADPH + H+ <=> UDP-2-acetamido-2,6-dideoxy-alpha-D-glucose + NADP+ (R12556, EC 1.1.1.426). Catalysed by UDP-N-acetyl-alpha-D-quinovosamine dehydrogenase: ASQ50_04315. Alternatively: UDP-2-acetamido-4-dehydro-2,6-dideoxyglucose + NADH + H+ <=> UDP-2-acetamido-2,6-dideoxy-alpha-D-glucose + NAD+ (R12760, EC 1.1.1.426). Catalysed by UDP-N-acetyl-alpha-D-quinovosamine dehydrogenase: ASQ50_04315.

UDP-GalNAcA biosynthesis, UDP-GlcNAc => UDP-GalNAcA (module M01036, partly present):
Step 1: UDP-N-acetyl-alpha-D-glucosamine => UDP-N-acetyl-2-amino-2-deoxy-D-glucuronate. UDP-N-acetyl-alpha-D-glucosamine + 2 NAD+ + H2O <=> UDP-N-acetyl-2-amino-2-deoxy-D-glucuronate + 2 NADH + 2 H+ (R00421, EC 1.1.1.136). Catalysed by UDP-N-acetyl-D-glucosamine/UDP-N-acetyl-D-galactosamine dehydrogenase: ASQ50_04285.
Step 2: UDP-N-acetyl-2-amino-2-deoxy-D-glucuronate <=> UDP-N-acetyl-D-galactosaminuronic acid. Reaction R08706. No gene is listed for this step.
Step 3: From the substrate of step 1: UDP-N-acetyl-alpha-D-glucosamine => UDP-N-acetyl-D-galactosamine. Reaction R00418. No gene is listed for this step.
Step 4: UDP-N-acetyl-D-galactosamine => UDP-N-acetyl-D-galactosaminuronic acid. UDP-N-acetyl-D-galactosamine + 2 NAD+ + H2O <=> UDP-N-acetyl-D-galactosaminuronic acid + 2 NADH + 2 H+ (R06894, EC 1.1.1.-). Catalysed by UDP-N-acetyl-D-glucosamine/UDP-N-acetyl-D-galactosamine dehydrogenase: ASQ50_04285.

Further reactions:
UDP-glucose => UDP-glucuronate. UDP-glucose + H2O + 2 NAD+ <=> UDP-glucuronate + 2 NADH + 2 H+ (R00286, EC 1.1.1.22). Catalysed by UDPglucose 6-dehydrogenase: ASQ50_20225.
Sedoheptulose 7-phosphate <=> D-glycero-beta-D-manno-Heptose 7-phosphate (R05645, EC 5.3.1.28). Catalysed by D-sedoheptulose 7-phosphate isomerase: ASQ50_15565.
CDP-4-dehydro-6-deoxy-D-glucose => CDP-4-dehydro-3,6-dideoxy-D-glucose. CDP-4-dehydro-3,6-dideoxy-D-glucose + NAD+ + H2O <=> CDP-4-dehydro-6-deoxy-D-glucose + NADH + H+ (R03391, EC 1.17.1.1). Catalysed by CDP-4-dehydro-6-deoxyglucose reductase, E3: ASQ50_13625.
CDP-4-dehydro-6-deoxy-D-glucose => CDP-4-dehydro-3,6-dideoxy-D-glucose. CDP-4-dehydro-3,6-dideoxy-D-glucose + NADP+ + H2O <=> CDP-4-dehydro-6-deoxy-D-glucose + NADPH + H+ (R03392, EC 1.17.1.1). Catalysed by CDP-4-dehydro-6-deoxyglucose reductase, E3: ASQ50_13625.
dTDP-4-dehydro-beta-L-rhamnose => dTDP-L-rhamnose. dTDP-L-rhamnose + NADP+ <=> dTDP-4-dehydro-beta-L-rhamnose + NADPH + H+ (R02777, EC 1.1.1.133). Catalysed by dTDP-4-dehydrorhamnose reductase: ASQ50_16045.
Sedoheptulose 7-phosphate <=> D-glycero-alpha-D-manno-Heptose 7-phosphate (R09769, EC 5.3.1.28). Catalysed by D-sedoheptulose 7-phosphate isomerase: ASQ50_15565.
2,4-Diacetamido-2,4,6-trideoxy-D-mannopyranose => N,N'-Diacetyllegionaminate. 2,4-Diacetamido-2,4,6-trideoxy-D-mannopyranose + Phosphoenolpyruvate + H2O <=> N,N'-Diacetyllegionaminate + Orthophosphate (R10304, EC 2.5.1.101). Catalysed by N,N'-diacetyllegionaminate synthase: ASQ50_04385.
D-Mannose 1-phosphate <=> GDP-mannose. GTP + D-Mannose 1-phosphate <=> Diphosphate + GDP-mannose (R00885, EC 2.7.7.13). Catalysed by mannose-1-phosphate guanylyltransferase: cpsB (ASQ50_15035).
Ferricytochrome b5 => Ferrocytochrome b5. NADH + 2 Ferricytochrome b5 <=> NAD+ + 2 Ferrocytochrome b5 + H+ (R00100, EC 1.6.2.2). Catalysed by cytochrome-b5 reductase: ASQ50_10180.
D-Glucose 1-phosphate <=> UDP-glucose. UTP + D-Glucose 1-phosphate <=> Diphosphate + UDP-glucose (R00289, EC 2.7.7.9). Catalysed by UTP--glucose-1-phosphate uridylyltransferase: ASQ50_00130.
N-Acetyl-alpha-D-glucosamine 1-phosphate => UDP-N-acetyl-alpha-D-glucosamine. UTP + N-Acetyl-alpha-D-glucosamine 1-phosphate <=> Diphosphate + UDP-N-acetyl-alpha-D-glucosamine (R00416, EC 2.7.7.23). Catalysed by bifunctional UDP-N-acetylglucosamine pyrophosphorylase / glucosamine-1-phosphate N-acetyltransferase: glmU (ASQ50_10960).

Modules complete in this genome:
CMP-KDO biosynthesis, ribulose-5P => CMP-KDO (M00063)
UDP-L-FucNAc biosynthesis, UDP-GlcNAc => UDP-L-FucNAc (M00923)
UDP-QuiNAc biosynthesis, UDP-GlcNAc => UDP-QuiNAc (M01009)
